One subsystem of Published model iVS941_fixed, a genome-scale metabolic model of an organism that the file does not name: 11 reactions.
The model file names no subsystems; reactions are grouped by the subsystem or pathway that their identifiers have in BiGG, VMH, KEGG or MetaCyc, so a group may be only a fragment of its pathway.

reaction | equation | compartment | EC | gene rule | PMID
UTP-glucose-1-phosphate uridylyltransferase irreversible | D-Glucose 1-phosphate + H+ + UTP C9H11N2O15P3 => Diphosphate + UDPglucose | cytoplasm | 2.7.7.64, 2.7.7.9 | - | -
GDP-D-mannose dehydratase | GDP-D-mannose => GDP-4-dehydro-6-deoxy-D-mannose + H2O | cytoplasm | 4.2.1.47 | - | -
myo-inositol 1-phosphatase | H2O + mi1p-D => Myo-Inositol + Phosphate | cytoplasm | 3.1.3.25 | - | -
glutamine-fructose-6-phosphate transaminase | D-Fructose 6-phosphate + gln-L => D-Glucosamine 6-phosphate + glu-L | cytoplasm | 2.6.1.16 | - | -
phosphoglucosamine mutase | D-Glucosamine 1-phosphate <=> D-Glucosamine 6-phosphate | cytoplasm | 5.4.2.10 | - | -
glucosamine-1-phosphate N-acetyltransferase | Acetyl-CoA + D-Glucosamine 1-phosphate => N-Acetyl-D-glucosamine 1-phosphate + CoA + H+ | cytoplasm | 2.3.1.157, 2.3.1.4 | - | -
UDP-N-acetylglucosamine diphosphorylase | N-Acetyl-D-glucosamine 1-phosphate + H+ + UTP C9H11N2O15P3 => Diphosphate + UDP-N-acetyl-D-glucosamine | cytoplasm | 2.7.7.23 | - | -
glucose-1-phosphate thymidylyltransferase | DTTP C10H13N2O14P3 + D-Glucose 1-phosphate + H+ => DTDPglucose + Diphosphate | cytoplasm | 2.7.7.24 | - | -
dTDPglucose 4,6-dehydratase | DTDPglucose => DTDP-4-dehydro-6-deoxy-D-glucose + H2O | cytoplasm | 4.2.1.46 | - | -
dTDP-4-dehydrorhamnose 3,5-epimerase | DTDP-4-dehydro-6-deoxy-D-glucose => DTDP-4-dehydro-6-deoxy-L-mannose | cytoplasm | 5.1.3.13 | - | -
dTDP-4-dehydrorhamnose reductase | DTDP-4-dehydro-6-deoxy-L-mannose + H+ + NADPH => DTDP-L-rhamnose + NADP+ | cytoplasm | 1.1.1.133 | - | -

Subsystem: Cell Envelope Biosynthesis